One subsystem of AGORA2 Escherichia coli 174750, a genome-scale metabolic model of Escherichia coli 174750, version 2.01: 18 reactions and 27 genes.

- 5-hydroxy-L-tryptophan + H+ → CO2 + Serotonin in the cytosol. 5-Hydroxy-L-Tryptophan Decarboxy-Lyase (EC 4.1.1.28), encoded by EC174750_RS02355 or WP_001005579.1. MetaNetX MNXR95078.
- 5-hydroxykynurenine + H+ → 5-Hydroxykynurenamine + CO2 in the cytosol. 5-Hydroxykynurenamine Decarboxy-Lyase (EC 4.1.1.28), encoded by WP_001005579.1 or EC174750_RS02355. MetaNetX MNXR279.
- 2 Acetyl-CoA ⇌ Acetoacetyl-CoA + CoA in the cytosol. Acetyl Coenzyme A C-Acetyltransferase (EC 2.3.1.9), encoded by (WP_001530662.1 or EC174750_RS10815 or EC174750_RS11430 or WP_000438725.1 or EC174750_RS02155) or (EC174750_RS02155 or WP_000786547.1 or EC174750_RS11430 or EC174750_RS08065 or WP_000656030.1 or EC174750_RS10815). Rhea 21039; KEGG R00238; MetaNetX MNXR95194.
- chorismate + L-glutamine → anthranilate + L-glutamate + H+ + Pyruvate in the cytosol. anthranilate synthase (EC 4.1.3.27), encoded by 1125634.3.1775_2_5.peg or 1125634.3.1776_1.peg. MetaNetX MNXR32743.
- anthranilate + 5-Phospho-alpha-D-ribose 1-diphosphate → Diphosphate + N-(5-Phospho-D-ribosyl)anthranilate in the cytosol. anthranilate phosphoribosyltransferase (EC 2.4.2.18), encoded by 1125634.3.1775_2_5.peg. MetaNetX MNXR68365.
- N-(5-Phospho-D-ribosyl)anthranilate ⇌ 1-(2-Carboxyphenylamino)-1-deoxy-D-ribulose 5-phosphate in the cytosol. phosphoribosylanthranilate isomerase (EC 5.3.1.24), encoded by 1125634.3.1774_9_6.peg. MetaNetX MNXR4422.
- 1-(2-Carboxyphenylamino)-1-deoxy-D-ribulose 5-phosphate + H+ → C-(3-Indolyl)-glycerol 3-phosphate + CO2 + H2O in the cytosol. indole-3-glycerol-phosphate synthase (EC 4.1.1.48), encoded by 1125634.3.1774_9_6.peg. MetaNetX MNXR3091.
- C-(3-Indolyl)-glycerol 3-phosphate + L-serine → Glyceraldehyde 3-phosphate + H2O + L-tryptophan in the cytosol. tryptophan synthase (indoleglycerol phosphate) (EC 4.2.1.20), encoded by 1125634.3.1772_10.peg or 1125634.3.1773_11.peg. MetaNetX MNXR7565.
- C-(3-Indolyl)-glycerol 3-phosphate ⇌ Glyceraldehyde 3-phosphate + Indole in the cytosol. (1S,2R)-1-C-(indol-3-yl)glycerol 3-phosphate (EC 4.2.1.20), encoded by (EC174750_RS16080 and EC174750_RS16075) or EC174750_RS20275. MetaNetX MNXR9546.
- Indole + L-serine → H2O + L-tryptophan in the cytosol. tryptophan synthase (indole) (EC 4.2.1.122, 4.2.1.20), encoded by (EC174750_RS16075 and EC174750_RS16080) or EC174750_RS20275.
- H+ + L-tryptophan → CO2 + Tryptamine in the cytosol. L-Tryptophan Decarboxy-Lyase (EC 4.1.1.28), encoded by EC174750_RS02355 or WP_001005579.1. Rhea 30342; KEGG R00685; MetaNetX MNXR101250.
- O2 + L-tryptophan → CO2 + H2O + Indole-3-acetamide in the cytosol. Tryptophan 2-monooxygenase (EC 1.13.12.3), no gene assigned. MetaNetX MNXR7538.
- H2O + L-tryptophan → Indole + Ammonium + Pyruvate in the cytosol. Tryptophanase (L-tryptophan) irreversible, no gene assigned.
- chorismate + Ammonium → anthranilate + H2O + H+ + Pyruvate in the cytosol. anthranilate synthase 2 (EC 4.1.3.27), encoded by (EC174750_RS16060 and EC174750_RS16065) or (EC174750_RS20445 or WP_004014335.1). MetaNetX MNXR81688.
- 5-(beta-Formylethyl)-4,6-dihydroxypicolinate + H2O + NADP+ ⇌ 5-(beta-Carboxyethyl)-4,6-dihydroxypicolinate + 2 H+ + NADPH in the cytosol. 5-(2-Formylethyl)-4,6-dihydroxypicolinate: NADP+ Oxidoreductase, encoded by WP_000799956.1 or EC174750_RS05030.
- 5-(beta-Formylethyl)-4,6-dihydroxypicolinate + H2O + NAD+ ⇌ 5-(beta-Carboxyethyl)-4,6-dihydroxypicolinate + 2 H+ + NADH in the cytosol. 5-(2-Formylethyl)-4,6-dihydroxypicolinate: NAD+ Oxidoreductase, encoded by WP_000799956.1 or EC174750_RS05030.
- 2 3-hydroxyanthranilate + 4 O2 → Cinnavalininate + 2 Hydrogen peroxide + 4 H+ + 2 superoxide in the cytosol. Catalase (EC 1.11.1.6), encoded by EC174750_RS13995 or EC174750_RS02420. KEGG R02670.
- cis,cis-2-amino-3-(3-oxoprop-1-enyl)but-2-enedioate + H+ → 2-aminomuconate 6-semialdehyde(1-) + CO2 in the cytosol. Picolinic Acid Decarboxylase (EC 4.1.1.45), encoded by WP_001265681.1. Rhea 16560; KEGG R04323; MetaNetX MNXR102410.

Genes: EC174750_RS02355, WP_001005579.1, WP_001530662.1, EC174750_RS10815, EC174750_RS11430, WP_000438725.1, EC174750_RS02155, WP_000786547.1, EC174750_RS08065, WP_000656030.1, 1125634.3.1775_2_5.peg, 1125634.3.1776_1.peg, EC174750_RS16060, EC174750_RS16065, EC174750_RS20445, WP_004014335.1, WP_000799956.1, EC174750_RS05030, EC174750_RS13995, EC174750_RS02420, 1125634.3.1774_9_6.peg, WP_001265681.1, 1125634.3.1772_10.peg, 1125634.3.1773_11.peg, EC174750_RS16075, EC174750_RS16080, EC174750_RS20275

Subsystem: Tryptophan metabolism